Path2Models BMID000000140467: Synthesis and degradation of ketone bodies
Organism: Marinomonas mediterranea (strain ATCC 700492 / JCM 21426 / NBRC 103028 / MMB-1)
4 reactions and 7 genes.
The model assigns no subsystems; reactions are grouped by the KEGG pathway of their KEGG reaction, so a group may be only a fragment of its pathway. Arrows are two-way because the pipeline did not curate directions.

1. (R)-3-Hydroxybutanoate:NAD+ oxidoreductase (MNXR943_i), EC 1.1.1.30
   (R)-3-hydroxybutanoate + NAD(+) <=> H(+) + NADH(2-) + acetoacetate  (intracellular)
   Genes: Marme_3524 or MetaCyc_GCPW_3611_MONOMER

2. (S)-3-hydroxy-3-methylglutaryl-CoA acetoacetate-lyase (acetyl-CoA-forming) (MNXR2984_i), EC 4.1.3.4
   acetoacetate + acetyl-CoA(4-) <=> (3S)-3-hydroxy-3-methylglutaryl-CoA(5-)  (intracellular)
   Genes: Marme_2212 or MetaCyc_GCPW_2266_MONOMER

3. succinyl-CoA:acetoacetate CoA-transferase (MNXR3946_i), EC 2.8.3.5
   acetoacetate + succinyl-CoA(5-) <=> acetoacetyl-CoA(4-) + succinate(2-)  (intracellular)
   Genes: Marme_0434 or Marme_0435

4. Acetyl-CoA:acetyl-CoA C-acetyltransferase (MNXR341_i), EC 2.3.1.16, 2.3.1.9
   CoA + acetoacetyl-CoA(4-) <=> 2 acetyl-CoA(4-)  (intracellular)
   Genes: Marme_0433